One subsystem of 1305849.3 (emmamglass/Bacterial_Pathogens_GENRE_Database), a genome-scale metabolic model of Enterococcus faecium Aus0085: 11 reactions and 19 genes.
The model file names no subsystems; reactions are grouped by the subsystem or pathway that their identifiers have in BiGG, VMH, KEGG or MetaCyc, so a group may be only a fragment of its pathway.
Gene identifiers with a prefix, such as bce:BC2176, appear to be sequence matches in KEGG and can belong to other species.

1. propane-1,3-diol:NAD+ 1-oxidoreductase, EC 1.1.1.202
   1,3-Propanediol + NAD <-> 3-Hydroxypropanal + NADH + H+  (cytosol)
   Genes: bce:BC2176

2. ATP:glycerol 3-phosphotransferase, EC 2.7.1.30
   Glycerol + ATP <-> Glycerol-3-phosphate + ADP + H+  (cytosol)
   Genes: efc:EFAU004_00377

3. acyl-CoA:sn-glycerol-3-phosphate 1-O-acyltransferase, EC 2.3.1.15
   Acyl-CoA + H+ + Glycerol-3-phosphate <-> 1-Acyl-sn-glycerol 3-phosphate + CoA  (cytosol)
   Genes: nba:CUN60_11540 or efc:EFAU004_00132 or efc:EFAU004_01173

4. Acyl-Coa:1-Acyl-Sn-Glycerol-3-Phosphate 2-O-Acyltransferase, EC 2.3.1.51
   CoA + 2 H+ + 1,2-diacyl-sn-glycerol 3-phosphate <-> 1-Acyl-sn-glycerol 3-phosphate + Acyl-CoA  (cytosol)
   Genes: efc:EFAU004_02490

5. Phosphatidylglycerol:Membrane-Derived-Oligosaccharide-D-Glucose Glycerophosphotransferase, EC 2.7.8.20
   Phosphatidylglycerol + Diglucosyl-diacylglycerol <-> Glycerophosphoglycoglycerolipid + 1,2-Diacyl-sn-glycerol  (cytosol)
   Genes: efc:EFAU004_01789 or clj:CLJU_c08770 or orn:DV701_17895 or exu:ESP131_00695 or efc:EFAU004_00614

6. ATP:1,2-diacylglycerol 3-phosphotransferase, EC 2.7.1.107
   ATP + 1,2-Diacyl-sn-glycerol <-> 1,2-diacyl-sn-glycerol 3-phosphate + ADP + H+  (cytosol)
   Genes: efc:EFAU004_01651 or sdq:SDSE167_1111 or vao:FA707_07480

7. Diacylglycerol Acylhydrolase, EC 3.1.1.3, 3.1.1.79
   H2O + 1,2-Diacyl-sn-glycerol <-> Glyceride + Carboxylic acid + H+  (cytosol)
   Genes: pbut:DTO10_09885

8. UDPglucose:1,2-diacylglycerol 3-D-glucosyltransferase, EC 2.4.1.157, 2.4.1.336
   UDP-glucose + 1,2-Diacyl-sn-glycerol <-> Glcbeta1->3acyl2Gro + UDP  (cytosol)
   Genes: thn:NK55_05945

9. Digalactosyl-diacylglycerol galactohydrolase, EC 3.2.1.22
   2,3-Di-O-acyl-1-O-(6-O-alpha-D-galactosyl-beta-D-galactosyl)-D- glycerol + H2O <-> MGDG + alpha-D-Galactose  (cytosol)
   Genes: efau:EFAU085_01668

10. Triacylglycerol acylhydrolase, EC 3.1.1.3
   Triglyceride + H2O <-> 1,2-Diacyl-sn-glycerol + Fatty acid + H+  (cytosol)
   Genes: pbut:DTO10_09885

11. Glycerol:Nad+ 2-Oxidoreductase, EC 1.1.1.6
   NAD + Glycerol <-> NADH + H+ + Glycerone  (cytosol)
   Genes: pbv:AR543_13145 or efc:EFAU004_02284

Genes: bce:BC2176, efc:EFAU004_00377, efc:EFAU004_01789, clj:CLJU_c08770, orn:DV701_17895, exu:ESP131_00695, efc:EFAU004_00614, efc:EFAU004_01651, sdq:SDSE167_1111, vao:FA707_07480, efau:EFAU085_01668, nba:CUN60_11540, efc:EFAU004_00132, efc:EFAU004_01173, pbut:DTO10_09885, thn:NK55_05945, pbv:AR543_13145, efc:EFAU004_02284, efc:EFAU004_02490

Subsystem: Glycerolipid metabolism